One subsystem of AGORA2 Escherichia coli UMNK88, a genome-scale metabolic model of Escherichia coli UMNK88, version 2.01: 4 reactions and 3 genes.

1. Dimethylallyltranstransferase, EC 2.5.1.1
   Dimethylallyl diphosphate + Isopentenyl diphosphate => Geranyl diphosphate + Diphosphate  (cytosol)
   Genes: UMNK88_RS02330 and unknown gene and UMNK88_RS19625 and unknown gene
   Rhea 22411; KEGG R01658; MetaNetX MNXR97512

2. Geranyltranstransferase, EC 2.5.1.10
   Geranyl diphosphate + Isopentenyl diphosphate => Farnesyl diphosphate + Diphosphate  (cytosol)
   Genes: UMNK88_RS02330 and UMNK88_RS19625 and unknown genes
   Rhea 19364; KEGG R02003; MetaNetX MNXR99634

3. Farnesyltranstransferase, EC 2.5.1.29
   Farnesyl diphosphate + Isopentenyl diphosphate => 2-trans,6-trans,10-trans-geranylgeranyl diphosphate(3-) + Diphosphate  (cytosol)
   Genes: UMNK88_RS19625
   MetaNetX MNXR55435

4. Farnesyltranstransferase (Trans, Trans, Cis-Geranylgeranyl Diphosphate-Generating), EC 2.5.1.-
   Farnesyl diphosphate + Isopentenyl diphosphate => Diphosphate + trans,trans,cis-Geranylgeranyl diphosphate  (cytosol)
   Genes: UMNK88_RS00890
   MetaNetX MNXR99666

Subsystem: Cholesterol metabolism